GCF_001718695.1 (allons42/eBiota): Exchange and demand reactions
Organism: an organism or community that the file does not name
309 reactions.

Boundary reactions, extracellular space, both ways: (R)-Propane-1,2-diol; (S)-Propane-1,2-diol; D-Glucose; H2O; 2',3'-Cyclic AMP; 2',3'-Cyclic CMP; 2',3'-Cyclic GMP; 2',3'-Cyclic UMP; H+; Bicarbonate; 2 Hydroxymethyl phenol; 2-Phosphoglycolate; 3,4-Dihydroxybenzoate; 3,4-Dihydroxy-trans-cinnamate; 3,4-Dihydroxyphenylacetaldehyde; L-Leucine; 3'-AMP; 3'-cmp; 3'-GMP; 3 Hydroxyphenylacetic acid; 3-Hydroxypropanoate; 3-Methylbutanoic acid; L-alanine-D-glutamate-meso-2,6-diaminoheptanedioate; 3'-UMP; 4-Hydroxybenzaldehyde; 4-Hydroxy-benzyl alcohol; 4-Hydroxybenzoate; L-Alanine; 4-Hydroxy-L-threonine; Chloride; L-alanine-D-glutamate-meso-2,6-diaminoheptanedioate-D-alanine; 5-Dehydro-D-gluconate; L-Arabinose; 4-Aminobutanoate; Acetoacetate; Acetaldehyde; N-Acetyl-D-galactosamine 1-phosphate; N-Acetyl-D-glucosamine 1-phosphate; N-Acetyl-D-glucosamine; Acetate; Choline; N-Acetyl-D-mannosamine; N-Acetylmuramate; N-Acetylneuraminate; Phosphate; O-Acetyl-L-serine; R Acetoin; Adenosine; Inosine; Ammonium; Adenine; Agmatine; 2-Oxoglutarate; L-Malate; D-Alanyl-D-alanine; L-Asparagine; L-Cysteine; D-Alanine; L-Glutamine; Glycine; L-Serine; L-Threonine; L-Arginine; Allantoin; Cys-Gly; Maltose; Maltotriose; N-Acetyl-D-glucosamine(anhydrous)N-Acetylmuramic acid; D Arabinose; Fe3+; Arbutin; L-Lysine; Ornithine; L-Aspartate; L-Phenylalanine; Arsenite; Arsenate; Potassium; L-Proline; Beta-Alanine; Cellobiose; Methanol; Butanol; Butanesulfonate; Butanesulfonate; Butyrate (n-C4:0); Benzoate; Calcium; 1,5-Diaminopentane; Cellulose (n=6 repeating units); Choline sulfate; N,N'-diacetylchitobiose; Citrate; Magnesium; Mn2+; Co2+; Zinc; Succinate; Formate; Cold adapted KDO(2)-lipid (A); Oxalate; CO2; Coniferol; L-Carnitine; Cytosine; Cu2+; Cu+; Cyanate; O2; D-Cysteine; L-Glutamate; Cytidine; Diacetyl; Deoxyadenosine; Deoxyinosine; Decanoate (n-C10:0); 2-Dehydro-3-deoxy-D-gluconate; Deoxyguanosine; Dihydroxyacetone; D-Lactate; Dimethyl sulfide; Dimethyl sulfoxide; Dopamine; Deoxyribose; 1-deoxy-D-xylulose; Phosphoethanolamine KDO(2)-lipid (A); D-Galacturonate; Ethanolamine; Ethanesulfonate; Ethanesulfonate; Ethanol; H2; Formaldehyde; Fe2+; Fe(III)dicitrate; Enterochelin; Fe-enterobactin; Ferroxamine; Ferroxamine minus Fe(3); Formamide; D-Fructose; Fructoselysine; D-Fructuronate; L-Fucose; Fumarate; D-Glucose 1-phosphate; Sn-Glycero-3-phosphocholine; Sn-Glycero-3-phosphoethanolamine; Glycerophosphoglycerol; Sn-Glycero-3-phospho-1-inositol.

Boundary reactions, extracellular space, both ways: Glycerophosphoserine; Alpha-D-Galactose 1-phosphate; D-Galactose; Beta D-Galactose; D-Galactonate; D Galactarate; D-Galactarate; Galactomannan(n=4 repeat units mannose, alpha-1,4 man); Galactomannan(n=6 repeat units mannose, alpha-1,4 man); Galactitol; D-Glucosamine; Reduced glutathione; D-Gluconate; Glucomannan (n=4 repeat units, glc beta-1,4 man); Glucomannan (n=6 repeat units, glc beta-1,4 man); D-Glucarate; D-Glucuronate 1-phosphate; D-Glucuronate; Beta-1,3/1,4-glucan (Barley, n=6, Glc beta1->3,4 Glc); Beta-1,3/1,4-glucan (Barley, n=4, Glc beta1->3,4 Glc); Glycerol 3-phosphate; D-Glyceraldehyde; Glycine betaine; Glycerol 2-phosphate; (R)-Glycerate; Glycolate; Glycerol; 3-hydroxy tetradecanoate (n-C14:0); 4-Amino-4-deoxy-L-arabinose modified core oligosaccharide lipid A (G. metallireducens, variant 1); 4-Amino-4-deoxy-L-arabinose modified core oligosaccharide lipid B (G. metallireducens, variant 1); Guanosine; Oxidized glutathione; Hydrogen peroxide; Guanine; Hydrogen sulfide; 3-hydroxycinnamic acid; Protoheme; Hexanesulfonate; L-Histidine; L-Homoserine; 4-Hydroxyphenylacetate; 3-(3-hydroxy-phenyl)propionate; Hydroquinone; Hypoxanthine; Hexanoate (n-C6:0); Taurine; Isobutyrate; Isocitrate; L-Idonate; L-Isoleucine; Indole; Myo-Inositol; Isethionic acid; Isethionate; KDO(2)-lipid IV(A); KDO(2)-lipid IV(B); Lactose; L-alanine-D-glutamate; L-alanine-L-glutamate; L-Cysteate; KDO(2)-lipid (A); KDO(2)-lipid (B); L-Lactate; Laminaribiose; D-Malate; Maltoheptaose; Maltohexaose; Maltopentaose; Maltotetraose; D-Mannose; Mannotetraose; Melibiose; L-Methionine; L Methionine S oxide; L methionine R oxide; S-Methyl-L-methionine; D-Mannitol; Molybdate; Undecaprenyl diphosphate; Methanesulfonate; Nitrous oxide; Nitrogen; Nicotinate; NMN; Nitrite; UMP; N Ribosylnicotinamide C11H15N2O5; Nitrate; Nitric oxide; Uridine; Oxaloacetate; Undecaprenyl diphosphate galactose-rhamnose-mannose-abequose-acetyl; Octanoate (n-C8:0); Orotate; Phenylacetaldehyde; Phenylacetic acid; Phthiocerol dimycocerosate A (Mtb); Propanal; Propionate (n-C3:0); Phenylpropanoate; L-Prolinylglycine; Putrescine; P-methyltoluene; Pyridoxamine; Pyridoxine; Pyridoxal; Pyruvate; Quinate; Sulfate; Urate; L-Tryptophan; L-Tyrosine; L-Valine; Raffinose; Spermidine; Urea; D-Ribose; L-Rhamnose; Salmochelin-S2-Fe-III; Salmochelin-S4-Fe-III; Salmochelin-S4; Salmochelin-SX; Salicin; D-Sorbitol; Shikimate; Sulfite; Sulfur; Sucrose; Sulfoacetate; Sulfoacetate; Trans 4 Hydroxycinnamate; D-Tagatose; D-tartrate; L-tartrate; Tetrathionate; Thiamin; Thymidine; Trimethylamine; Trimethylamine N-oxide; Toluene; Trehalose; Thiosulfate; Undecaprenyl phosphate; Uracil; Xanthine; Xanthosine; Xylan (4 backbone units, 1 glcur side chain); Xylotriose; D-Xylose; Xylobiose.

Boundary reactions, extracellular space, both ways: L-Xylulose.

Boundary reactions, cytosol, leaves the system: 2-Octaprenyl-6-hydroxyphenol; P-Cresol; 4-Hydroxy-benzyl alcohol; 5'-deoxyribose; Bis-molybdopterin guanine dinucleotide; Heme O; Lipoate (protein bound); Siroheme.